One subsystem of AGORA2 Escherichia coli EC1870, a genome-scale metabolic model of Escherichia coli EC1870, version 2.01: 3 reactions and 2 genes.

reaction | equation | compartment | EC | gene rule | PMID
3-oxoadipyl-CoA thiolase | Coenzyme A + 3-Oxoadipyl-CoA => Acetyl-CoA + Succinyl-CoA | cytosol | 2.3.1.174 | - | -
1,2-dihydrodihydroxybenzoate dehydrogenase | cis-1,2-dihydroxycyclohexa-3,5-diene-1-carboxylate + Nicotinamide adenine dinucleotide => Catechol + Carbon dioxide + proton + Nicotinamide adenine dinucleotide - reduced | cytosol | 1.3.1.25 | WP_000347633.1 | -
benzoylformate carboxy-lyase | Benzoylformate + proton <=> Benzaldehyde + Carbon dioxide | cytosol | - | BE41_RS12080 | -

Genes: WP_000347633.1, BE41_RS12080

Subsystem: Benzoate degradation